Cardiolipin Biosynthesis CL(i-13:0/a-25:0/i-22:0/i-13:0) (SMP0056856, PW057777)

Organism: Homo sapiens
Category: Disease

Summary
Cardiolipin (CL) is an important component of the inner mitochondrial membrane where it constitutes about 20% of the total lipid composition. It is essential for the optimal function of numerous enzymes that are involved in mitochondrial energy metabolism. (Wikipedia) Cardiolipin biosynthesis occurs mainly in the mitochondria, but there also exists an alternative synthesis route for CDP-diacylglycerol that takes place in the endoplasmic reticulum. This second route may supplement this pathway. All membrane-localized enzymes are coloured dark green in the image. First, dihydroxyacetone phosphate (or glycerone phosphate) from glycolysis is used by the cytosolic enzyme glycerol-3-phosphate dehydrogenase [NAD(+)] to synthesize sn-glycerol 3-phosphate. Second, the mitochondrial outer membrane enzyme glycerol-3-phosphate acyltransferase esterifies an acyl-group to the sn-1 position of sn-glycerol 3-phosphate to form 1-acyl-sn-glycerol 3-phosphate (lysophosphatidic acid or LPA). Third, the enzyme 1-acyl-sn-glycerol-3-phosphate acyltransferase converts LPA into phosphatidic acid (PA or 1,2-diacyl-sn-glycerol 3-phosphate) by esterifying an acyl-group to the sn-2 position of the glycerol backbone. PA is then transferred to the inner mitochondrial membrane to continue cardiolipin synthesis. Fourth, magnesium-dependent phosphatidate cytidylyltransferase catalyzes the conversion of PA into CDP-diacylglycerol. Fifth, CDP-diacylglycerol--glycerol-3-phosphate 3-phosphatidyltransferase synthesizes phosphatidylglycerophosphate (PGP). Sixth, phosphatidylglycerophosphatase and protein-tyrosine phosphatase dephosphorylates PGP to form phosphatidylglycerol (PG). Last, cardiolipin synthase catalyzes the synthesis of cardiolipin by transferring a phosphatidyl group from a second CDP-diacylglycerol to PG. It requires a divalent metal cation cofactor. Newly synthesized cardiolipins undergo remodeling, a process carried out by the enzyme tafazzin. A mutated tafazzin gene disrupts this post-synthetic remodeling and causes Barth syndrome (BTHS), an X-linked human disease (PMID: 16973164). BTHS patients seem to lack acyl specificity and consequently, many potential cardiolipin species can exist (PMID: 16226238).

Proteins
Phosphatidate cytidylyltransferase 2 (CDS2, O95674); Cardiolipin synthase (CRLS1, Q9UJA2); CDP-diacylglycerol--glycerol-3-phosphate 3-phosphatidyltransferase, mitochondrial (PGS1, Q32NB8); Glycerol-3-phosphate acyltransferase 1, mitochondrial (GPAM, Q9HCL2); Glycerol-3-phosphate dehydrogenase [NAD(+)], cytoplasmic (GPD1, P21695); Phosphatidylglycerophosphatase and protein-tyrosine phosphatase 1 (PTPMT1, Q8WUK0); 1-acyl-sn-glycerol-3-phosphate acyltransferase epsilon (AGPAT5, Q9NUQ2)

Metabolites
Anteisopentacosanoyl-CoA; CDP-DG(i-13:0/a-25:0); CDP-DG(i-22:0/i-13:0); CL(i-13:0/a-25:0/i-22:0/i-13:0); Coenzyme A; Cytidine monophosphate; Cytidine triphosphate; Dihydroxyacetone phosphate; Glycerol 3-phosphate; Hydrogen Ion; Isotridecanoyl-CoA; LPA(i-13:0/0:0); NAD; NADH; PA(i-13:0/a-25:0); PG(i-13:0/a-25:0); PGP(i-13:0/a-25:0); Phosphate; Pyrophosphate; Water

Reactions
1. NADH + Dihydroxyacetone phosphate + Hydrogen Ion => NAD + Glycerol 3-phosphate; enzyme: Glycerol-3-phosphate dehydrogenase [NAD(+)], cytoplasmic (GPD1)
2. Isotridecanoyl-CoA + Glycerol 3-phosphate => Coenzyme A + LPA(i-13:0/0:0); enzyme: Glycerol-3-phosphate acyltransferase 1, mitochondrial (GPAM)
3. LPA(i-13:0/0:0) + Anteisopentacosanoyl-CoA => Coenzyme A + PA(i-13:0/a-25:0); enzyme: 1-acyl-sn-glycerol-3-phosphate acyltransferase epsilon (AGPAT5)
4. Cytidine triphosphate + PA(i-13:0/a-25:0) => CDP-DG(i-13:0/a-25:0) + Pyrophosphate; enzyme: Phosphatidate cytidylyltransferase 2 (CDS2); EC 2.7.7.41
5. CDP-DG(i-13:0/a-25:0) + Glycerol 3-phosphate => Cytidine monophosphate + PGP(i-13:0/a-25:0); enzyme: CDP-diacylglycerol--glycerol-3-phosphate 3-phosphatidyltransferase, mitochondrial (PGS1); EC 2.7.8.5
6. Water + PGP(i-13:0/a-25:0) => PG(i-13:0/a-25:0) + Phosphate; enzyme: Phosphatidylglycerophosphatase and protein-tyrosine phosphatase 1 (PTPMT1)
7. CDP-DG(i-22:0/i-13:0) + PG(i-13:0/a-25:0) => Cytidine monophosphate + CL(i-13:0/a-25:0/i-22:0/i-13:0); enzyme: Cardiolipin synthase (CRLS1)

Linked pathways
Glycolysis via Dihydroxyacetone phosphate

References
PMID 16678169, PMID 21173190, PMID 22409430, PMID 18238778, PMID 16460752, PMID 24549054, PMID 7772607, PMID 14702039, PMID 17974005